Cardiolipin Biosynthesis CL(11:0/14:0/15:0/18:0) (SMP0183963)

Organism: Homo sapiens
Category: Metabolite Pathway / Metabolic

Reactions among these elements
1. Dihydroxyacetone phosphate + NADH => Glycerol 3-phosphate + NAD; enzyme: Glycerol-3-phosphate dehydrogenase [NAD(+)], cytoplasmic (GPD1)

Proteins
Glycerol-3-phosphate dehydrogenase [NAD(+)], cytoplasmic (GPD1, P21695); 1-Acyl-sn-glycerol-3-phosphate acyltransferase epsilon (AGPAT5, Q9NUQ2); Phosphatidate cytidylyltransferase 2 (CDS2, O95674); CDP-diacylglycerol--glycerol-3-phosphate 3-phosphatidyltransferase, mitochondrial (PGS1, Q32NB8); Phosphatidylglycerophosphatase and protein-tyrosine phosphatase 1 (PTPMT1, Q8WUK0); Cardiolipin synthase (CRLS1, Q9UJA2); Glycerol-3-phosphate acyltransferase

Genes in the diagram
GPAM

Metabolites
CDP-DG(15:0/18:0); Coenzyme A; Cytidine monophosphate; Cytidine triphosphate; Dihydroxyacetone phosphate; Glycerol 3-phosphate; Hydrogen Ion; NAD; NADH; PG(16:0/16:0); Phosphate; Pyrophosphate; Tetradecanoyl-CoA ; Undecanoyl-CoA; Water

Description
Cardiolipin (CL) is an important component of the inner mitochondrial membrane where it constitutes about 20% of the total lipid composition. It is essential for the optimal function of numerous enzymes that are involved in mitochondrial energy metabolism (Wikipedia). Cardiolipin biosynthesis occurs mainly in the mitochondria, but there also exists an alternative synthesis route for CDP-diacylglycerol that takes place in the endoplasmic reticulum. This second route may supplement this pathway. All membrane-localized enzymes are coloured dark green in the image. First, dihydroxyacetone phosphate (or glycerone phosphate) from glycolysis is used by the cytosolic enzyme glycerol-3-phosphate dehydrogenase [NAD(+)] to synthesize sn-glycerol 3-phosphate. Second, the mitochondrial outer membrane enzyme glycerol-3-phosphate acyltransferase esterifies an acyl-group to the sn-1 position of sn-glycerol 3-phosphate to form 1-acyl-sn-glycerol 3-phosphate (lysophosphatidic acid or LPA). Third, the enzyme 1-acyl-sn-glycerol-3-phosphate acyltransferase converts LPA into phosphatidic acid (PA or 1,2-diacyl-sn-glycerol 3-phosphate) by esterifying an acyl-group to the sn-2 position of the glycerol backbone. PA is then transferred to the inner mitochondrial membrane to continue cardiolipin synthesis. Fourth, magnesium-dependent phosphatidate cytidylyltransferase catalyzes the conversion of PA into CDP-diacylglycerol. Fifth, CDP-diacylglycerol--glycerol-3-phosphate 3-phosphatidyltransferase synthesizes phosphatidylglycerophosphate (PGP). Sixth, phosphatidylglycerophosphatase and protein-tyrosine phosphatase dephosphorylates PGP to form phosphatidylglycerol (PG). Last, cardiolipin synthase catalyzes the synthesis of cardiolipin by transferring a phosphatidyl group from a second CDP-diacylglycerol to PG. It requires a divalent metal cation cofactor.

References
PMID 16678169, PMID 21173190, PMID 22409430, PMID 18238778, PMID 24549054, PMID 7772607, PMID 14702039, PMID 17974005